1437007.3 (emmamglass/PATHGENN): Glyoxylate and dicarboxylate metabolism
Organism: Streptococcus pyogenes STAB902
3 reactions and 4 genes.
The model file names no subsystems; reactions are grouped by the subsystem or pathway that their identifiers have in BiGG, VMH, KEGG or MetaCyc, so a group may be only a fragment of its pathway.
Identifiers like spg:SpyM3_0664 are KEGG genes, often of other species, which seem to stand in for this genome's matching genes.

1. Aminomethyltransferase, EC 1.4.4.2, 1.8.1.4, 2.1.2.10
   NAD + Glycine + Tetrahydrofolate ⇌ NADH + CO2 + NH3 + 5-10-Methylenetetrahydrofolate  (cytosol)
   Genes: spg:SpyM3_0664 or spz:M5005_Spy0931

2. 2-Keto-4-Hydroxyglutaric Aldolase, EC 4.1.3.16, 4.1.3.42
   4-Hydroxy-2-oxoglutarate ⇌ Glyoxalate + Pyruvate  (cytosol)
   Genes: spg:SpyM3_0451

3. Phosphoglycolate Phosphatase, Glyoxysomal, EC 3.1.3.18
   2-Phosphoglycolate + H2O → Glycolate + Phosphate  (cytosol)
   Genes: orn:DV701_13055